S12_minglc_871_04-11-2021 (andreas-wagner-uzh/community-assembly-2022): Caffeine metabolism
Organism: an organism or community that the file does not name
4 reactions.
The model file names no subsystems; reactions are grouped by the subsystem or pathway that their identifiers have in BiGG, VMH, KEGG or MetaCyc, so a group may be only a fragment of its pathway.

- S-Adenosyl-L-methionine + Theobromine -> S-Adenosyl-homocysteine + Caffeine in the cytosol. S-adenosyl-L-methionine:3,7-dimethylxanthine N1-methyltransferase, no gene assigned.
- S-Adenosyl-L-methionine + H+ + xtsn -> S-Adenosyl-homocysteine + 7-Methylxanthosine in the cytosol. S-adenosyl-L-methionine:xanthosine N7-methyltransferase, no gene assigned.
- NADPH + O2 + H+ + Paraxanthine -> H2O + NADP + Formaldehyde + 7-Methylxanthine in the cytosol. rxn07748, no gene assigned.
- NADPH + O2 + H+ + Theophylline -> H2O + NADP + Formaldehyde + 3-Methylxanthine in the cytosol. rxn07764, no gene assigned.